One subsystem of Path2Models BMID000000142534, a genome-scale metabolic model of Enterobacter cloacae subsp. dissolvens SDM: 38 reactions and 42 genes.
The model assigns no subsystems; reactions are grouped by the KEGG pathway of their KEGG reaction, so a group may be only a fragment of its pathway. Arrows are two-way because the pipeline did not curate directions.

1. L-2,4-diaminobutyrate:2-oxoglutarate 4-aminotransferase, EC 2.6.1.-, 2.6.1.76
   2-oxoglutarate + L-2,4-diazaniumylbutyrate <-> L-aspartate 4-semialdehyde + L-glutamate  (intracellular)
   Genes: A3UG_15380

2. L-Aspartate-4-semialdehyde:NADP+ oxidoreductase (phosphorylating), EC 1.2.1.11
   H(+) + 4-phosphonato-L-aspartic acid(2-) + NADPH <-> L-aspartate 4-semialdehyde + NADP(+) + phosphate  (intracellular)
   Genes: A3UG_10265 or A3UG_21310

3. L-Homoserine:NAD+ oxidoreductase, EC 1.1.1.3
   H(+) + NADH(2-) + L-aspartate 4-semialdehyde <-> L-homoserine zwitterion + NAD(+)  (intracellular)
   Genes: A3UG_03335 or A3UG_22395

4. ATP:L-homoserine O-phosphotransferase, EC 2.7.1.39
   H(+) + O-phosphonato-L-homoserine(2-) + ADP <-> ATP + L-homoserine zwitterion  (intracellular)
   Genes: A3UG_03340

5. L-homoserine:NADP+ oxidoreductase, EC 1.1.1.3
   H(+) + L-aspartate 4-semialdehyde + NADPH <-> L-homoserine zwitterion + NADP(+)  (intracellular)
   Genes: A3UG_03335 or A3UG_22395

6. p-Cumic alcohol:NADP+ oxidoreductase, EC 1.2.1.8
   H2O + betaine aldehyde + NADP(+) <-> 2 H(+) + betaine + NADPH  (intracellular)
   Genes: A3UG_05920

7. p-cumic alcohol:NAD+ oxidoreductase, EC 1.2.1.3, 1.2.1.8
   H2O + betaine aldehyde + NAD(+) <-> 2 H(+) + NADH(2-) + betaine  (intracellular)
   Genes: A3UG_05920

8. Trimethylaminoacetate:L-homosysteine S-methyltransferase, EC 2.1.1.5
   homocysteine zwitterion + betaine <-> N,N-dimethylglycine zwitterion + L-methionine zwitterion  (intracellular)
   Genes: A3UG_01355 or A3UG_04725 or A3UG_10685 or A3UG_11070 or A3UG_22030

9. 3-Phospho-D-glycerate:NAD+ 2-oxidoreductase, EC 1.1.1.95
   H(+) + NADH(2-) + 3-phospho-hydroxypyruvate <-> 3-phospho-D-glycerate + NAD(+)  (intracellular)
   Genes: A3UG_18705 or A3UG_21680

10. 2-Phospho-D-glycerate 2,3-phosphomutase, EC 5.4.2.1, 5.4.2.4
   3-phospho-D-glycerate <-> 2-phospho-D-glycerate  (intracellular)
   Genes: A3UG_00810 or A3UG_03310 or A3UG_06615

11. ATP:(R)-glycerate 3-phosphotransferase, EC 2.7.1.31
   H(+) + 3-phospho-D-glycerate + ADP <-> D-glycerate + ATP  (intracellular)
   Genes: A3UG_18125

12. D-Glycerate:NAD+ 2-oxidoreductase, EC 1.1.1.26, 1.1.1.29, 1.1.1.79, 1.1.1.81
   H(+) + NADH(2-) + 3-hydroxypyruvate <-> D-glycerate + NAD(+)  (intracellular)
   Genes: A3UG_08240

13. D-Glycerate:NADP+ 2-oxidoreductase, EC 1.1.1.79, 1.1.1.81, 1.1.1.92
   H(+) + 3-hydroxypyruvate + NADPH <-> D-glycerate + NADP(+)  (intracellular)
   Genes: A3UG_08240

14. R08558, EC 1.1.1.-, 1.1.1.1
   H(+) + betaine aldehyde + NADPH <-> NADP(+) + choline  (intracellular)
   Genes: A3UG_05915

15. choline:acceptor 1-oxidoreductase, EC 1.1.99.1
   choline + an oxidized electron acceptor <-> AH2 + betaine aldehyde  (intracellular)
   Genes: A3UG_05915

16. R08557, EC 1.1.1.-, 1.1.1.1, 1.1.99.1
   H(+) + NADH(2-) + betaine aldehyde <-> NAD(+) + choline  (intracellular)
   Genes: A3UG_05915

17. L-threonine:NAD+ oxidoreductase, EC 1.1.1.103
   2 H(+) + NADH(2-) + L-2-amino-3-oxobutanoate <-> L-threonine zwitterion + NAD(+)  (intracellular)
   Genes: A3UG_00780

18. dihydrolipoylprotein:NAD+ oxidoreductase, EC 1.8.1.4
   H(+) + NADH(2-) + lipoylprotein <-> dihydrolipoylprotein + NAD(+)  (intracellular)
   Genes: A3UG_03805

19. S-aminomethyldihydrolipoylprotein:(6S)-tetrahydrofolate aminomethyltransferase (ammonia-forming), EC 2.1.2.10
   NH4(+) + dihydrolipoylprotein + (6R)-5,10-methylenetetrahydrofolate <-> (6S)-5,6,7,8-tetrahydrofolate + S(8)-aminomethyldihydrolipoylprotein  (intracellular)
   Genes: A3UG_18665 or A3UG_17000

20. glycine:lipoylprotein oxidoreductase (decarboxylating and acceptor-aminomethylating), EC 1.4.4.2
   CO(2) + S(8)-aminomethyldihydrolipoylprotein <-> glycine + lipoylprotein  (intracellular)
   Genes: A3UG_18655

21. L-Allothreonine acetaldehyde-lyase, EC 4.1.2.48, 4.1.2.49, 4.1.2.5
   glycine + acetaldehyde <-> L-allothreonine zwitterion  (intracellular)
   Genes: A3UG_07375

22. 5,10-Methylenetetrahydrofolate:glycine hydroxymethyltransferase, EC 2.1.2.1
   (6R)-5,10-methylenetetrahydrofolate + H2O + glycine <-> L-serine + (6S)-5,6,7,8-tetrahydrofolate  (intracellular)
   Genes: A3UG_17000 or A3UG_18665

23. L-serine hydro-lyase (adding homocysteine; L-cystathionine-forming), EC 4.2.1.22
   H2O + L-cystathionine dizwitterion <-> homocysteine zwitterion + L-serine  (intracellular)
   Genes: A3UG_09450

24. O-phospho-L-serine phosphohydrolase, EC 3.1.3.2, 3.1.3.26, 3.1.3.3, 3.1.3.8
   H2O + O-phospho-L-serine <-> L-serine + phosphate  (intracellular)
   Genes: A3UG_03265

25. L-serine ammonia-lyase, EC 4.2.1.13, 4.3.1.15, 4.3.1.17, 4.3.1.19
   NH4(+) + pyruvate <-> L-serine  (intracellular)
   Genes: A3UG_13700 or A3UG_18180 or A3UG_19945 or A3UG_22270

26. CDP-diacylglycerol:L-serine 3-phosphatidyltransferase, EC 2.7.8.8
   H(+) + CMP + 3-sn-phosphatidyl-L-serine <-> a CDP-diacylglycerol + L-serine  (intracellular)
   Genes: A3UG_17170

27. L-serine hydro-lyase [adding 1-C-(indol-3-yl)glycerol 3-phosphate; L-tryptophan and glyceraldehyde-3-phosphate-forming], EC 4.2.1.20
   H2O + D-glyceraldehyde 3-phosphate + L-tryptophan zwitterion <-> L-serine + (1S,2R)-1-C-(indol-3-yl)glycerol 3-phosphate(2-)  (intracellular)
   Genes: A3UG_12885 or A3UG_12890

28. L-serine hydro-lyase (adding hydrogen sulfide, L-cysteine-forming), EC 4.2.1.22, 4.4.1.1
   H2O + L-cysteine zwitterion <-> H(+) + L-serine + hydrogen sulfide  (intracellular)
   Genes: A3UG_09450

29. L-Serine:glyoxylate aminotransferase, EC 2.6.1.45
   L-serine + glyoxylate <-> glycine + 3-hydroxypyruvate  (intracellular)
   Genes: A3UG_17000

30. L-threonine acetaldehyde-lyase (glycine-forming), EC 4.1.2.48, 4.1.2.5
   glycine + acetaldehyde <-> L-threonine zwitterion  (intracellular)
   Genes: A3UG_07375

31. L-threonine ammonia-lyase (2-oxobutanoate-forming), EC 4.3.1.19
   NH4(+) + 2-oxobutanoate <-> L-threonine zwitterion  (intracellular)
   Genes: A3UG_19945 or A3UG_22270

32. O-phospho-L-homoserine phosphate-lyase (adding water;L-threonine-forming), EC 4.2.3.1, 4.2.99.2
   O-phosphonato-L-homoserine(2-) + H2O <-> L-threonine zwitterion + phosphate  (intracellular)
   Genes: A3UG_03345

33. Acetyl-CoA:glycine C-acetyltransferase, EC 2.3.1.29, 2.3.1.37
   H(+) + CoA + L-2-amino-3-oxobutanoate <-> acetyl-CoA(4-) + glycine  (intracellular)
   Genes: A3UG_00775

34. 3-Phosphoserine:2-oxoglutarate aminotransferase, EC 2.6.1.52
   2-oxoglutarate + O-phospho-L-serine <-> 3-phospho-hydroxypyruvate + L-glutamate  (intracellular)
   Genes: A3UG_07545

35. ATP:L-aspartate 4-phosphotransferase, EC 2.7.2.4
   ATP + L-aspartate(1-) <-> 4-phosphonato-L-aspartic acid(2-) + ADP  (intracellular)
   Genes: A3UG_01390 or A3UG_03335 or A3UG_22395

36. D-serine ammonia-lyase, EC 4.3.1.18
   NH4(+) + pyruvate <-> D-serine zwitterion  (intracellular)
   Genes: A3UG_00115

37. aminoacetone:oxygen oxidoreductase(deaminating), EC 1.4.3.21, 1.4.3.4
   NH4(+) + hydrogen peroxide + methylglyoxal <-> ammonioacetone + H2O + dioxygen  (intracellular)
   Genes: A3UG_10315

38. L-2,4-diaminobutanoate carboxy-lyase, EC 4.1.1.86
   H(+) + L-2,4-diazaniumylbutyrate <-> CO(2) + propane-1,3-diamine  (intracellular)
   Genes: A3UG_15385

Genes: A3UG_00810, A3UG_03310, A3UG_06615, A3UG_15380, A3UG_05915, A3UG_05920, A3UG_18125, A3UG_18705, A3UG_21680, A3UG_09450, A3UG_07375, A3UG_01390, A3UG_03335, A3UG_22395, A3UG_07545, A3UG_03265, A3UG_17000, A3UG_18665, A3UG_19945, A3UG_22270, A3UG_03345, A3UG_00780, A3UG_00775, A3UG_10265, A3UG_21310, A3UG_13700, A3UG_18180, A3UG_03340, A3UG_18655, A3UG_00115, A3UG_08240, A3UG_10315, A3UG_03805, A3UG_17170, A3UG_12885, A3UG_12890, A3UG_15385, A3UG_01355, A3UG_04725, A3UG_10685, A3UG_11070, A3UG_22030

Subsystem: Glycine, serine and threonine metabolism